One subsystem of 824.5 (emmamglass/Bacterial_Pathogens_GENRE_Database), a genome-scale metabolic model of Campylobacter gracilis: 3 reactions and 3 genes.
The model file names no subsystems; reactions are grouped by the subsystem or pathway that their identifiers have in BiGG, VMH, KEGG or MetaCyc, so a group may be only a fragment of its pathway.
Identifiers like cgra:CGRAC_1638 are KEGG genes, often of other species, which seem to stand in for this genome's matching genes.

1. ALAR, EC 5.1.1.1
   L-Alanine ⇌ D-Alanine  (cytosol)
   Genes: cgra:CGRAC_1638

2. ALAALAr, EC 6.3.2.4
   2 D-Alanine + ATP → ADP + Phosphate + H+ + Ala-Ala  (cytosol)
   Genes: cgra:CGRAC_1190

3. D-Alanine Aminotransferase, EC 2.6.1.21
   2-Oxoglutarate + D-Alanine ⇌ Pyruvate + D-Glutamate  (cytosol)
   Genes: cgra:CGRAC_1036

Subsystem: D-Alanine metabolism